One subsystem of SRR22360819_bin.26 (ParkinsonLab/Chicken_microbiome), a genome-scale metabolic model of an organism or community that the file does not name: 3 reactions and 2 genes.

1. deamido-NAD+:ammonia ligase (AMP-forming), EC 6.3.5.1
   ATP + NH3 + Deamido-NAD → 2 H+ + NAD + AMP + PPi  (cytosol)
   Genes: k141_184527_985_2889

2. Deamido-NAD+:L-glutamine amido-ligase (AMP-forming), EC 6.3.5.1
   H2O + ATP + Deamido-NAD + L-Glutamine → 2 H+ + NAD + AMP + PPi + L-Glutamate  (cytosol)
   Genes: k141_184527_985_2889

3. glycerone phosphate:iminosuccinate alkyltransferase (cyclizing), EC 2.5.1.72
   Iminoaspartate + Glycerone-phosphate → 2 H2O + Phosphate + Quinolinate  (cytosol)
   Genes: k141_67203_13938_14837

Genes: k141_184527_985_2889, k141_67203_13938_14837

Subsystem: NAD de novo biosynthesis IV (anaerobic)